One subsystem of output_orthofinder_from_CFT073 (PaulineGHG/aucomana), a genome-scale metabolic model of an organism or community that the file does not name: 5 reactions and 8 genes.

1. Enolase
   2-phospho-D-glycerate <=> H2O + phosphoenolpyruvate  (cytosol)
   Genes: LF82_0562

2. Pyruvate kinase I
   H+ + phosphoenolpyruvate + ADP => pyruvate + ATP  (cytosol)
   Genes: (LF82_1790) or (LF82_1789)

3. Probable phosphoglycerate mutase 2
   2-phospho-D-glycerate <=> 3-phospho-D-glycerate  (cytosol)
   Genes: (LF82_0917) or (LF82_3719) or (LF82_0916)

4. 2-dehydro-3-deoxygluconokinase
   2-dehydro-3-deoxy-D-gluconate + ATP => H+ + 2-dehydro-3-deoxy-D-gluconate 6-phosphate + ADP  (cytosol)
   Genes: LF82_1142

5. KHG/KDPG aldolase
   2-dehydro-3-deoxy-D-gluconate 6-phosphate => pyruvate + D-glyceraldehyde 3-phosphate  (cytosol)
   Genes: LF82_0546

Subsystem: Entner-Doudoroff pathway III (semi-phosphorylative)